# Cardiolipin Biosynthesis CL(14:0/17:0/a-17:0/i-19:0) (SMP0200423)

Organism: Homo sapiens
Category: Metabolite Pathway / Metabolic

## Description
Cardiolipin (CL) is an important component of the inner mitochondrial membrane where it constitutes about 20% of the total lipid composition. It is essential for the optimal function of numerous enzymes that are involved in mitochondrial energy metabolism (Wikipedia). Cardiolipin biosynthesis occurs mainly in the mitochondria, but there also exists an alternative synthesis route for CDP-diacylglycerol that takes place in the endoplasmic reticulum. This second route may supplement this pathway. All membrane-localized enzymes are coloured dark green in the image. First, dihydroxyacetone phosphate (or glycerone phosphate) from glycolysis is used by the cytosolic enzyme glycerol-3-phosphate dehydrogenase [NAD(+)] to synthesize sn-glycerol 3-phosphate. Second, the mitochondrial outer membrane enzyme glycerol-3-phosphate acyltransferase esterifies an acyl-group to the sn-1 position of sn-glycerol 3-phosphate to form 1-acyl-sn-glycerol 3-phosphate (lysophosphatidic acid or LPA). Third, the enzyme 1-acyl-sn-glycerol-3-phosphate acyltransferase converts LPA into phosphatidic acid (PA or 1,2-diacyl-sn-glycerol 3-phosphate) by esterifying an acyl-group to the sn-2 position of the glycerol backbone. PA is then transferred to the inner mitochondrial membrane to continue cardiolipin synthesis. Fourth, magnesium-dependent phosphatidate cytidylyltransferase catalyzes the conversion of PA into CDP-diacylglycerol. Fifth, CDP-diacylglycerol--glycerol-3-phosphate 3-phosphatidyltransferase synthesizes phosphatidylglycerophosphate (PGP). Sixth, phosphatidylglycerophosphatase and protein-tyrosine phosphatase dephosphorylates PGP to form phosphatidylglycerol (PG). Last, cardiolipin synthase catalyzes the synthesis of cardiolipin by transferring a phosphatidyl group from a second CDP-diacylglycerol to PG. It requires a divalent metal cation cofactor.

## Proteins
Glycerol-3-phosphate dehydrogenase [NAD(+)], cytoplasmic (GPD1, P21695); 1-Acyl-sn-glycerol-3-phosphate acyltransferase epsilon (AGPAT5, Q9NUQ2); Phosphatidate cytidylyltransferase 2 (CDS2, O95674); CDP-diacylglycerol--glycerol-3-phosphate 3-phosphatidyltransferase, mitochondrial (PGS1, Q32NB8); Phosphatidylglycerophosphatase and protein-tyrosine phosphatase 1 (PTPMT1, Q8WUK0); Cardiolipin synthase (CRLS1, Q9UJA2); Glycerol-3-phosphate acyltransferase

## Genes in the diagram
GPAM

## Metabolites
CDP-DG(a-17:0/i-19:0); Coenzyme A; Cytidine monophosphate; Cytidine triphosphate; Dihydroxyacetone phosphate; Glycerol 3-phosphate; Heptadecanoyl-CoA; Hydrogen Ion; LysoPA(14:0/0:0); NAD; NADH; PG(16:0/16:0); PGP(14:0/17:0); Phosphate; Pyrophosphate; Tetradecanoyl-CoA ; Water

## Reactions among these elements
1. Dihydroxyacetone phosphate + NADH => Glycerol 3-phosphate + NAD; enzyme: Glycerol-3-phosphate dehydrogenase [NAD(+)], cytoplasmic (GPD1)
2. Tetradecanoyl-CoA  + Glycerol 3-phosphate => Coenzyme A + LysoPA(14:0/0:0); enzyme: Glycerol-3-phosphate acyltransferase (GPAM), glycerol-3-phosphate acyltransferase

## References
PMID 16678169, PMID 21173190, PMID 22409430, PMID 18238778, PMID 24549054, PMID 7772607, PMID 14702039, PMID 17974005